One subsystem of Ochrobactrum_A_rhizosphaerae_MAG_01_testmultiplegenomes (TheMEMOLab/SalmonMicrobialGenomeAtlas_SMGA), a genome-scale metabolic model of an organism or community that the file does not name: 3 reactions and 4 genes.
The model file names no subsystems; reactions are grouped by the subsystem or pathway that their identifiers have in BiGG, VMH, KEGG or MetaCyc, so a group may be only a fragment of its pathway.

reaction | equation | compartment | EC | gene rule | PMID
alanine racemase | L-Alanine <=> D-Alanine | cytosol | 5.1.1.1 | Ochrobactrum_A_rhizosphaerae_MAG_01__testmultiplegenomes.RAST.CDS.107 or Ochrobactrum_A_rhizosphaerae_MAG_01__testmultiplegenomes.RAST.CDS.171 | -
D Alanine 2 oxoglutarate aminotransferase | 2-Oxoglutarate + D-Alanine <=> Pyruvate + D-Glutamate | cytosol | 2.6.1.21 | Ochrobactrum_A_rhizosphaerae_MAG_01__testmultiplegenomes.RAST.CDS.3404 | -
D alanine D alanine ligase ADP forming | ATP + 2 D-Alanine => H+ + ADP + Phosphate + D-Alanyl-D-alanine | cytosol | 6.3.2.4 | Ochrobactrum_A_rhizosphaerae_MAG_01__testmultiplegenomes.RAST.CDS.2749 | -

Subsystem: D-Alanine metabolism